C_symbiosum (DriesClose/Validation-PaRMMoSaHN): oleate biosynthesis II (animals and fungi)
Organism: an organism or community that the file does not name
14 reactions.

1. Palmitoyl-CoA hydrolase, EC 3.1.2.2
   H2O + Palmitoyl-CoA -> H+ + CoA + Palmitate  (cytosol)

2. decanoyl-CoA hydrolase, EC 3.1.2.2
   H2O + Decanoyl-CoA -> H+ + CoA + Decanoate  (cytosol)

3. lauroyl-CoA hydrolase, EC 3.1.2.2
   H2O + Lauroyl-CoA -> H+ + CoA + ddca  (cytosol)

4. myristoyl-CoA hydrolase, EC 3.1.2.2
   H2O + Myristoyl-CoA -> H+ + CoA + Myristic acid  (cytosol)

5. Stearoyl-CoA hydrolase, EC 3.1.2.2
   H2O + strcoa -> H+ + CoA + ocdca  (cytosol)

6. Icosanoyl-CoA hydrolase, EC 3.1.2.2
   H2O + Icosanoyl-CoA -> 2 H+ + CoA + Arachidic acid  (cytosol)

7. Oleoyl-CoA hydrolase, EC 3.1.2.2
   H2O + Oleoyl-CoA -> H+ + CoA + Oleate  (cytosol)

8. Linoleoyl-CoA hydrolase, EC 3.1.2.2
   H2O + Linoleoyl-CoA -> 2 H+ + CoA + Linoleate  (cytosol)

9. rxn11713, EC 3.1.2.2
   H2O + alpha-Linolenoyl-CoA -> 2 H+ + CoA + Linolenate  (cytosol)

10. rxn11714, EC 3.1.2.2
   H2O + (5Z,8Z,11Z,14Z,17Z)-Icosapentaenoyl-CoA -> 2 H+ + CoA + Eicosapentaenoic acid  (cytosol)

11. rxn11715, EC 3.1.2.2
   H2O + (4Z,7Z,10Z,13Z,16Z,19Z)-Docosahexaenoyl-CoA -> 2 H+ + CoA + Docosahexaenoic acid  (cytosol)

12. rxn11716, EC 3.1.2.2
   H2O + gamma-Linolenoyl-CoA -> 2 H+ + CoA + Gamolenic acid  (cytosol)

13. rxn11717, EC 3.1.2.2
   H2O + 8,11,14-Icosatrienoyl-CoA -> 2 H+ + CoA + 8,11,14-Icosatrienoate  (cytosol)

14. rxn11718, EC 3.1.2.2
   H2O + Arachidonyl-CoA -> 2 H+ + CoA + Arachidonate  (cytosol)